A KEGG organism pathway
Organism: Campylobacter lari RM16701 (Prokaryotes > Bacteria > Campylobacterota > Campylobacter)
Derived from the reference map by orthology, which does not show that the pathway is active here.

## Reaction sequence 1 (genes listed for only part of it)
1) D-Glucose 1-phosphate => dTDP-glucose. dTTP + D-Glucose 1-phosphate <=> Diphosphate + dTDP-glucose (R02328, EC 2.7.7.24). Catalysed by glucose-1-phosphate thymidylyltransferase: UPTC16701_1227.
2) dTDP-glucose => dTDP-4-oxo-6-deoxy-D-glucose. dTDP-glucose <=> dTDP-4-oxo-6-deoxy-D-glucose + H2O (R06513, EC 4.2.1.46). Catalysed by dTDP-glucose 4,6-dehydratase: UPTC16701_1226.
3) dTDP-4-oxo-6-deoxy-D-glucose <=> dTDP-4-dehydro-beta-L-rhamnose (R06514, EC 5.1.3.13). Catalysed by dTDP-4-dehydrorhamnose 3,5-epimerase: UPTC16701_1209.
4) dTDP-4-dehydro-beta-L-rhamnose => dTDP-L-rhamnose. Reaction R02777. No gene is listed for this step.

## Further reactions
- D-Glucose 1-phosphate <=> D-Glucose 6-phosphate (R08639, EC 5.4.2.2). Catalysed by phosphomannomutase / phosphoglucomutase: UPTC16701_0264.

The pathway described above: Streptomycin biosynthesis - Campylobacter lari RM16701
KEGG pathway clr00521
Class: Metabolism > Biosynthesis of other secondary metabolites

Streptomycin is an aminocyclitol-aminoglycoside antibiotic produced by Streptomyces griseus. Streptomycin consists of aminocyclitol (streptidine), 6-deoxyhexose (streptose), and N-methyl-L-glucosamine moieties, which are formed by independent biosynthetic pathways. All of the moieties are derived from D-glucose. The streptidine moiety is synthesized via myo-inositol, which is then oxidized at C-1 and transaminated to give scyllo-inosamine. After phosphorylation, the compound is transamidinated by arginine. The same procedure is repeated at the C-3 position. The streptose moiety is made from D-glucose via a dTDP-glucose pathway. The exact biosynthetic route for the N-methyl-L-glucosamine moiety is unknown, though the biosynthetic gene cluster have been proposed.
